iGD1575 (diCenzo-GC/Tn-Core): Reactions with no subsystem (part 2 of 3)
Organism: an organism or community that the file does not name
453 reactions and 366 genes.

reaction | equation | compartment | EC | gene rule | PMID
isotetradecanoyl-Diacylglycerol kinase | ATP + 1,2-Diisotetradecanoyl-sn-glycerol <-> ADP + 1,2-diisotetradecanoyl-sn-glycerol 3-phosphate | cytosol | 2.7.1.107 | smc04213 | -
isotetradecanoyl-phosphatidate cytidylyltransferase | CTP + 1,2-diisotetradecanoyl-sn-glycerol 3-phosphate <-> PPi + CDP-1,2-diisotetradecanoylglycerol | cytosol | 2.7.7.41 | smc02157 or smc02096 | -
isotetradecanoyl-CDPdiacylglycerol-serine O-phosphatidyltransferase | L-Serine + CDP-1,2-diisotetradecanoylglycerol -> H+ + CMP + Diisotetradecanoylphosphatidylserine | cytosol | 2.7.8.8 | smc00552 | -
isotetradecanoyl-phosphatidylserine decarboxylase | 2 H+ + Diisotetradecanoylphosphatidylserine <-> CO2 + Diisotetradecanoylphosphatidylethanolamine | cytosol | 4.1.1.65 | smc00551 | -
glycerol-3-phosphate acyltransferase (C16:1) | Glycerol-3-phosphate + Hexadecenoyl-ACP -> 1-hexadec-9-enoyl-sn-glycerol 3-phosphate + ACP | cytosol | 2.3.1.15 | smc01362 and smc01784 | -
1-hexadec-7-enoyl-sn-glycerol 3-phosphate O-acyltransferase (n-C16:1) | 1-hexadec-9-enoyl-sn-glycerol 3-phosphate + Hexadecenoyl-ACP -> ACP + 1,2-dihexadec-9-enoyl-sn-glycerol 3-phosphate | cytosol | 2.3.1.51 | smc02158 or smc01116 | -
diacylglycerol kinase (n-C16:1) | ATP + 1,2-Diacyl-sn-glycerol dihexadec-9-enoyl <-> ADP + 1,2-dihexadec-9-enoyl-sn-glycerol 3-phosphate | cytosol | 2.7.1.107 | smc04213 | -
CDP-diacylglycerol synthetase (n-C16:1) | CTP + 1,2-dihexadec-9-enoyl-sn-glycerol 3-phosphate <-> PPi + CDP-1,2-dihexadec-9-enoylglycerol | cytosol | 2.7.7.41 | smc02157 or smc02096 | -
Phosphatidylserine syntase (n-C16:1) | L-Serine + CDP-1,2-dihexadec-9-enoylglycerol -> H+ + CMP + phosphatidylserine dihexadec-9-enoyl | cytosol | 2.7.8.8 | smc00552 | -
Phosphatidylserine decarboxylase (n-C16:1) | 2 H+ + phosphatidylserine dihexadec-9-enoyl <-> CO2 + phosphatidylethanolamine dihexadec-9enoyl | cytosol | 4.1.1.65 | smc00551 | -
Lysophospholipase L1 (2-acylglycerophosphoethanolamine, n-C16:0) (periplasm) | H2O + 1-Acyl-sn-glycero-3-phosphoethanolamine hexadecanoyl <-> H+ + Glycerophosphoethanolamine + Palmitate | cytosol | 3.1.1.5 | smc04041 or smc02818 | -
Lysophospholipase L2 (2-acylglycerophosphoethanolamine, n-C16:0) | H2O + 2-Acyl-sn-glycero-3-phosphoethanolamine (n-C16:0) <-> H+ + Glycerophosphoethanolamine + Palmitate | cytosol | 3.1.1.5 | smc04041 or smc02818 | -
Lysophospholipase L2 (2-acylglycerophosphoglycerol, n-C16:0) | H2O + 2-Acyl-sn-glycero-3-phosphoglycerol hexadecanoyl <-> H+ + Glycerophosphoglycerol + Palmitate | cytosol | 3.1.1.5 | smc04041 or smc02818 | -
Lysophospholipase L1 (2-acylglycerophosphoglycerol, n-C16:0) (periplasm) | H2O + 1-Acyl-sn-glycero-3-phosphoglycerol hexadecanoyl <-> H+ + Glycerophosphoglycerol + Palmitate | cytosol | 3.1.1.5 | smc04041 or smc02818 | -
Lysophospholipase L1 (2-acylglycerophosphoglycerol, n-C18:0) (periplasm) | H2O + 1-Acyl-sn-glycero-3-phosphoglycerol octadecanoyl <-> H+ + Glycerophosphoglycerol + ocdca | cytosol | 3.1.1.5 | smc04041 or smc02818 | -
Lysophospholipase L2 (2-acylglycerophosphoglycerol, n-C18:0) | H2O + 2-Acyl-sn-glycero-3-phosphoglycerol octadecanoyl <-> H+ + Glycerophosphoglycerol + ocdca | cytosol | 3.1.1.5 | smc04041 or smc02818 | -
Lysophospholipase L2 (2-acylglycerophosphoethanolamine, n-C18:0) | H2O + 2-Acyl-sn-glycero-3-phosphoethanolamine (n-C18:0) <-> H+ + Glycerophosphoethanolamine + ocdca | cytosol | 3.1.1.5 | smc04041 or smc02818 | -
Lysophospholipase L1 (2-acylglycerophosphoethanolamine, n-C16:1) (periplasm) | H2O + 1-Acyl-sn-glycero-3-phosphoethanolamine hexadec-9-enoyl <-> H+ + hexadecenoate + Glycerophosphoethanolamine | cytosol | 3.1.1.5 | smc04041 or smc02818 | -
Lysophospholipase L1 (2-acylglycerophosphoethanolamine, n-C18:1) (periplasm) | H2O + L-2-Lysophosphatidylethanolamine <-> H+ + octadecenoate + Glycerophosphoethanolamine | cytosol | 3.1.1.5 | smc04041 or smc02818 | -
Lysophospholipase L2 (2-acylglycerophosphoethanolamine, n-C18:1) | H2O + 2-Acyl-sn-glycero-3-phosphoethanolamine octadec-11-enoyl <-> H+ + octadecenoate + Glycerophosphoethanolamine | cytosol | 3.1.1.5 | smc04041 or smc02818 | -
Lysophospholipase L1 (2-acylglycerophosphoethanolamine, n-C12:0) (periplasm) | H2O + 1-Acyl-sn-glycero-3-phosphoethanolamine dodecanoyl <-> H+ + Glycerophosphoethanolamine + ddca | cytosol | 3.1.1.5 | smc04041 or smc02818 | -
Lysophospholipase L2 (2-acylglycerophosphoethanolamine, n-C12:0) | H2O + 2-Acyl-sn-glycero-3-phosphoethanolamine dodecanoyl <-> H+ + Glycerophosphoethanolamine + ddca | cytosol | 3.1.1.5 | smc04041 or smc02818 | -
Lysophospholipase L2 (2-acylglycerophosphoethanolamine, n-C16:1) | H2O + 2-Acyl-sn-glycero-3-phosphoethanolamine hexadec-9-enoyl <-> H+ + hexadecenoate + Glycerophosphoethanolamine | cytosol | 3.1.1.5 | smc04041 or smc02818 | -
Lysophospholipase L1 (2-acylglycerophosphoethanolamine, n-C14:1) (periplasm) | H2O + 1-Acyl-sn-glycero-3-phosphoethanolamine tetradec-7-enoyl <-> H+ + Glycerophosphoethanolamine + tetradecenoate | cytosol | 3.1.1.5 | smc04041 or smc02818 | -
Lysophospholipase L1 (2-acylglycerophosphoethanolamine, n-C14:0) (periplasm) | H2O + 1-Acyl-sn-glycero-3-phosphoethanolamine tetradecanoyl <-> H+ + Glycerophosphoethanolamine + Myristic acid | cytosol | 3.1.1.5 | smc04041 or smc02818 | -
Lysophospholipase L2 (2-acylglycerophosphoethanolamine, n-C14:0) | H2O + 2-Acyl-sn-glycero-3-phosphoethanolamine tetradecanoyl <-> H+ + Glycerophosphoethanolamine + Myristic acid | cytosol | 3.1.1.5 | smc04041 or smc02818 | -
Lysophospholipase L1 (2-acylglycerophosphoglycerol, n-C14:0) (periplasm) | H2O + 1-Acyl-sn-glycero-3-phosphoglycerol tetradecanoyl <-> H+ + Glycerophosphoglycerol + Myristic acid | cytosol | 3.1.1.5 | smc04041 or smc02818 | -
Lysophospholipase L1 (2-acylglycerophosphoglycerol, n-C12:0) (periplasm) | H2O + 1-Acyl-sn-glycero-3-phosphoglycerol dodecanoyl <-> H+ + Glycerophosphoglycerol + ddca | cytosol | 3.1.1.5 | smc04041 or smc02818 | -
Lysophospholipase L2 (2-acylglycerophosphoglycerol, n-C12:0) | H2O + 2-Acyl-sn-glycero-3-phosphoglycerol dodecanoyl <-> H+ + Glycerophosphoglycerol + ddca | cytosol | 3.1.1.5 | smc04041 or smc02818 | -
Lysophospholipase L2 (2-acylglycerophosphoglycerol, n-C16:1) | H2O + 2-Acyl-sn-glycero-3-phosphoglycerol hexadec-9-enoyl <-> H+ + Glycerophosphoglycerol + hexadecenoate | cytosol | 3.1.1.5 | smc04041 or smc02818 | -
Lysophospholipase L2 (2-acylglycerophosphoglycerol, n-C14:0) | H2O + 2-Acyl-sn-glycero-3-phosphoglycerol tetradecanoyl <-> H+ + Glycerophosphoglycerol + Myristic acid | cytosol | 3.1.1.5 | smc04041 or smc02818 | -
fatty-acid--CoA ligase (hexadecenoate), peroxisomal | H+ + ATP + CoA + hexadecenoate -> PPi + AMP + Hexadecenoyl-CoA | cytosol | - | smc00592 or smc02162 or smc00965 or smc00261 | -
fatty-acid--CoA ligase (octadecenoate) | H+ + ATP + CoA + octadecenoate -> PPi + AMP + Octadecenoyl-CoA | cytosol | - | smc00592 or smc02162 or smc00965 or smc00261 | -
stearoyl-1-acylglycerol-3-phosphate O-acyltransferase | 1-octadecanoyl-sn-glycerol 3-phosphate + strcoa -> CoA + 1,2-dioctadecanoyl-sn-glycerol 3-phosphate | cytosol | 2.3.1.51 | smc02158 or smc01116 | -
CDP-diacylglycerol synthetase (n-C18:0) | CTP + 1,2-dioctadecanoyl-sn-glycerol 3-phosphate <-> PPi + CDP-1,2-dioctadecanoylglycerol | cytosol | 2.7.7.41 | smc02157 or smc02096 | -
Phosphatidylserine syntase (n-C18:0) | L-Serine + CDP-1,2-dioctadecanoylglycerol -> H+ + CMP + phosphatidylserine dioctadecanoyl | cytosol | 2.7.8.8 | smc00552 | -
Phosphatidylserine decarboxylase (n-C18:0) | 2 H+ + phosphatidylserine dioctadecanoyl <-> CO2 + phosphatidylethanolamine dioctadecanoyl | cytosol | 4.1.1.65 | smc00551 | -
diacylglycerol kinase (n-C18:0) | ATP + 1,2-Diacyl-sn-glycerol dioctadecanoyl <-> ADP + 1,2-dioctadecanoyl-sn-glycerol 3-phosphate | cytosol | 2.7.1.107 | smc04213 | -
Nod factor sulfotransferase | 3-phosphoadenylylsulfate + Acylated, acetylated, deacetylated tetra-GlcNac <-> Adenosine 3-5-bisphosphate + Nod factor | cytosol | - | sma0851 | -
Adenosine 3',5'-bisphosphate 3'(2')-phosphohydrolase | H2O + Adenosine 3-5-bisphosphate -> H+ + Phosphate + AMP | cytosol | 3.1.3.7 | smb21225 or smc01952 | -
1-tetradec-7-enoyl-sn-glycerol 3-phosphate O-acyltransferase (n-C14:1) | Tetradecenoyl-ACP + 1-tetradec-7-enoyl-sn-glycerol 3-phosphate -> ACP + 1,2-ditetradec-7-enoyl-sn-glycerol 3-phosphate | cytosol | 2.3.1.51 | smc02158 or smc01116 | -
CDP-diacylglycerol synthetase (n-C14:1) | CTP + 1,2-ditetradec-7-enoyl-sn-glycerol 3-phosphate <-> PPi + CDP-1,2-ditetradec-7-enoylglycerol | cytosol | 2.7.7.41 | smc02157 or smc02096 | -
Phosphatidylserine syntase (n-C14:1) | L-Serine + CDP-1,2-ditetradec-7-enoylglycerol -> H+ + CMP + phosphatidylserine ditetradec-7-enoyl | cytosol | 2.7.8.8 | smc00552 | -
Phosphatidylserine decarboxylase (n-C14:1) | 2 H+ + phosphatidylserine ditetradec-7-enoyl <-> CO2 + phosphatidylethanolamine ditetradec-7-enoyl | cytosol | 4.1.1.65 | smc00551 | -
diacylglycerol kinase (n-C14:1) | ATP + 1,2-Diacyl-sn-glycerol ditetradec-7-enoyl <-> ADP + 1,2-ditetradec-7-enoyl-sn-glycerol 3-phosphate | cytosol | 2.7.1.107 | smc04213 | -
Lysophospholipase L1 (2-acylglycerophosphotidate, n-C14:1) (periplasm) | H2O + 1-tetradec-7-enoyl-sn-glycerol 3-phosphate -> H+ + Glycerol-3-phosphate + tetradecenoate | cytosol | 3.1.1.5 | smc04041 or smc02818 | -
3-oxoacyl-[acyl-carrier-protein] synthase (n-C16:1) | H+ + Malonyl-acyl-carrierprotein- + Tetradecenoyl-ACP -> CO2 + ACP + 3-oxo-cis-palm-9-eoyl-[acyl-carrier protein] | cytosol | 2.3.1.41 | sma0853 and sma0852 | -
3-oxoacyl-[acyl-carrier-protein] reductase (n-C16:1) | H+ + NADPH + 3-oxo-cis-palm-9-eoyl-[acyl-carrier protein] <-> NADP + (R)-3-hydroxy-cis-palm-9-eoyl-[acyl-carrier protein] | cytosol | 1.1.1.100 | sma0854 | -
3-hydroxyacyl-[acyl-carrier-protein] dehydratase (n-C16:1) | (R)-3-hydroxy-cis-palm-9-eoyl-[acyl-carrier protein] <-> H2O + trans-2-cis-9-palmitoleoyl-[acyl-carrier protein] | cytosol | - | sma0854 | -
4-methyl-3-oxo-hexanoyl-ACP:NADP+ oxidoreductase | H+ + NADPH + 4-methyl-3-oxo-hexanoyl-ACP <-> NADP + 4-methyl-3-hydroxy-hexanoyl-ACP | cytosol | 1.1.1.0 | smc02522 or smc00778 or smc00264 or smb20871 or sma1629 or sma1398 or smc02037 or smc00372 or smc01157 or smc00136 or smc01571 or sma2019 or smc00572 or smc04391 or smc02041 or smb21474 or sma2165 or sma1367 or smb20210 or smc01991 or sma1629 or smc00268 or smc00880 | -
4-methyl-3-hydroxy-hexanoyl-ACP hydro-lyase | 4-methyl-3-hydroxy-hexanoyl-ACP <-> H2O + 4-methyl-trans-hex-2-enoyl-ACP | cytosol | 4.2.1.0 | smc02092 or smc04277 | -
4-methyl-trans-hex-2-enoyl-ACP:NADP+ oxidoreductase (A-specific) | H+ + NADPH + 4-methyl-trans-hex-2-enoyl-ACP -> NADP + 4-methyl-hexanoyl-ACP | cytosol | 1.3.1.0 | smb20493 | -
4-methyl-hexanoyl-ACP:malonyl-[acyl-carrier-protein] C-acyltransferase (decarboxylating) | H+ + Malonyl-acyl-carrierprotein- + 4-methyl-hexanoyl-ACP -> CO2 + ACP + 6-methyl-3-oxo-octanoyl-ACP | cytosol | 2.3.1.0 | (smc01785 and (smc00574 or smc04273 or smc04275)) or smc00327 | -
6-methyl-3-oxo-octanoyl-ACP:NADP+ oxidoreductase | H+ + NADPH + 6-methyl-3-oxo-octanoyl-ACP <-> NADP + 6-methyl-3-hydroxy-octanoyl-ACP | cytosol | 1.1.1.0 | smc02522 or smc00778 or smc00264 or smb20871 or sma1629 or sma1398 or smc02037 or smc00372 or smc01157 or smc00136 or smc01571 or sma2019 or smc00572 or smc04391 or smc02041 or smb21474 or sma2165 or sma1367 or smb20210 or smc01991 or sma1629 or smc00268 or smc00880 | -
6-methyl-3-hydroxy-octanoyl-ACP hydro-lyase | 6-methyl-3-hydroxy-octanoyl-ACP <-> H2O + 6-methyl-trans-oct-2-enoyl-ACP | cytosol | 4.2.1.0 | smc02092 or smc04277 | -
6-methyl-trans-oct-2-enoyl-ACP:NAD+ oxidoreductase (A-specific) | H+ + NADH + 6-methyl-trans-oct-2-enoyl-ACP -> NAD + 6-methyl-octanoyl-ACP | cytosol | 1.3.1.0 | smc00005 or smc00326 | -
6-methyl-octanoyl-ACP:malonyl-[acyl-carrier-protein] C-acyltransferase (decarboxylating) | H+ + Malonyl-acyl-carrierprotein- + 6-methyl-octanoyl-ACP -> CO2 + ACP + 8-methyl-3-oxo-decanoyl-ACP | cytosol | 2.3.1.0 | (smc01785 and (smc00574 or smc04273 or smc04275)) or smc00327 | -
8-methyl-3-oxo-decanoyl-ACP:NADP+ oxidoreductase | H+ + NADPH + 8-methyl-3-oxo-decanoyl-ACP <-> NADP + 8-methyl-3-hydroxy-decanoyl-ACP | cytosol | 1.1.1.0 | smc02522 or smc00778 or smc00264 or smb20871 or sma1629 or sma1398 or smc02037 or smc00372 or smc01157 or smc00136 or smc01571 or sma2019 or smc00572 or smc04391 or smc02041 or smb21474 or sma2165 or sma1367 or smb20210 or smc01991 or sma1629 or smc00268 or smc00880 | -
8-methyl-3-hydroxy-decanoyl-ACP hydro-lyase | 8-methyl-3-hydroxy-decanoyl-ACP <-> H2O + 8-methyl-trans-dec-2-enoyl-ACP | cytosol | 4.2.1.0 | smc02092 or smc04277 | -
8-methyl-trans-dec-2-enoyl-ACP:NADP+ oxidoreductase (A-specific) | H+ + NADPH + 8-methyl-trans-dec-2-enoyl-ACP -> NADP + 8-methyl-decanoyl-ACP | cytosol | 1.3.1.0 | smb20493 | -
8-methyl-decanoyl-ACP:malonyl-[acyl-carrier-protein] C-acyltransferase (decarboxylating) | H+ + Malonyl-acyl-carrierprotein- + 8-methyl-decanoyl-ACP -> CO2 + ACP + 10-methyl-3-oxo-dodecanoyl-ACP | cytosol | 2.3.1.0 | (smc01785 and (smc00574 or smc04273 or smc04275)) or smc00327 | -
10-methyl-3-oxo-dodecanoyl-ACP:NADP+ oxidoreductase | H+ + NADPH + 10-methyl-3-oxo-dodecanoyl-ACP <-> NADP + 10-methyl-3-hydroxy-dodecanoyl-ACP | cytosol | 1.1.1.0 | smc02522 or smc00778 or smc00264 or smb20871 or sma1629 or sma1398 or smc02037 or smc00372 or smc01157 or smc00136 or smc01571 or sma2019 or smc00572 or smc04391 or smc02041 or smb21474 or sma2165 or sma1367 or smb20210 or smc01991 or sma1629 or smc00268 or smc00880 | -
10-methyl-3-hydroxy-dodecanoyl-ACP hydro-lyase | 10-methyl-3-hydroxy-dodecanoyl-ACP <-> H2O + 10-methyl-trans-dodec-2-enoyl-ACP | cytosol | 4.2.1.0 | smc02092 or smc04277 | -
10-methyl-trans-dodec-2-enoyl-ACP:NAD+ oxidoreductase (A-specific) | H+ + NADH + 10-methyl-trans-dodec-2-enoyl-ACP -> NAD + 10-methyl-dodecanoyl-ACP | cytosol | 1.3.1.0 | smc00005 or smc00326 | -
10-methyl-dodecanoyl-ACP:malonyl-[acyl-carrier-protein] C-acyltransferase (decarboxylating) | H+ + Malonyl-acyl-carrierprotein- + 10-methyl-dodecanoyl-ACP -> CO2 + ACP + 12-methyl-3-oxo-tetra-decanoyl-ACP | cytosol | 2.3.1.0 | (smc01785 and (smc00574 or smc04273 or smc04275)) or smc00327 | -
12-methyl-3-oxo-tetra-decanoyl-ACP:NADP+ oxidoreductase | H+ + NADPH + 12-methyl-3-oxo-tetra-decanoyl-ACP <-> NADP + 12-methyl-3-hydroxy-tetra-decanoyl-ACP | cytosol | 1.1.1.0 | smc02522 or smc00778 or smc00264 or smb20871 or sma1629 or sma1398 or smc02037 or smc00372 or smc01157 or smc00136 or smc01571 or sma2019 or smc00572 or smc04391 or smc02041 or smb21474 or sma2165 or sma1367 or smb20210 or smc01991 or sma1629 or smc00268 or smc00880 | -
12-methyl-3-hydroxy-tetra-decanoyl-ACP hydro-lyase | 12-methyl-3-hydroxy-tetra-decanoyl-ACP <-> H2O + 12-methyl-trans-tetra-dec-2-enoyl-ACP | cytosol | 4.2.1.0 | smc02092 or smc04277 | -
12-methyl-trans-tetra-dec-2-enoyl-ACP:NAD+ oxidoreductase (A-specific) | H+ + NADH + 12-methyl-trans-tetra-dec-2-enoyl-ACP -> NAD + 12-methyl-tetra-decanoyl-ACP | cytosol | 1.3.1.0 | smc00005 or smc00326 | -
12-methyl-tetra-decanoyl-ACP:malonyl-[acyl-carrier-protein] C-acyltransferase (decarboxylating) | H+ + Malonyl-acyl-carrierprotein- + 12-methyl-tetra-decanoyl-ACP -> CO2 + ACP + 14-methyl-3-oxo-hexa-decanoyl-ACP | cytosol | 2.3.1.0 | (smc01785 and (smc00574 or smc04273 or smc04275)) or smc00327 | -
14-methyl-3-oxo-hexa-decanoyl-ACP:NADP+ oxidoreductase | H+ + NADPH + 14-methyl-3-oxo-hexa-decanoyl-ACP <-> NADP + 14-methyl-3-hydroxy-hexa-decanoyl-ACP | cytosol | 1.1.1.0 | smc02522 or smc00778 or smc00264 or smb20871 or sma1629 or sma1398 or smc02037 or smc00372 or smc01157 or smc00136 or smc01571 or sma2019 or smc00572 or smc04391 or smc02041 or smb21474 or sma2165 or sma1367 or smb20210 or smc01991 or sma1629 or smc00268 or smc00880 | -
14-methyl-3-hydroxy-hexa-decanoyl-ACP hydro-lyase | 14-methyl-3-hydroxy-hexa-decanoyl-ACP <-> H2O + 14-methyl-trans-hexa-dec-2-enoyl-ACP | cytosol | 4.2.1.0 | smc02092 or smc04277 | -
14-methyl-trans-hexa-dec-2-enoyl-ACP:NADP+ oxidoreductase (A-specific) | H+ + NADPH + 14-methyl-trans-hexa-dec-2-enoyl-ACP -> NADP + 14-methyl-hexa-decanoyl-ACP | cytosol | 1.3.1.0 | smb20493 | -
14-methyl-hexa-decanoyl-ACP:[acyl-carrier-protein] transferase | CoA + 14-methyl-hexa-decanoyl-ACP -> fa12coa + ACP | cytosol | 2.3.1.0 | unknown gene | -
14-methyl-trans-hexa-dec-2-enoyl-ACP:NAD+ oxidoreductase (A-specific) | H+ + NADH + 14-methyl-trans-hexa-dec-2-enoyl-ACP -> NAD + 14-methyl-hexa-decanoyl-ACP | cytosol | 1.3.1.0 | smc00005 or smc00326 | -
12-methyl-trans-tetra-dec-2-enoyl-ACP:NADP+ oxidoreductase (A-specific) | H+ + NADPH + 12-methyl-trans-tetra-dec-2-enoyl-ACP -> NADP + 12-methyl-tetra-decanoyl-ACP | cytosol | 1.3.1.0 | smb20493 | -
10-methyl-trans-dodec-2-enoyl-ACP:NADP+ oxidoreductase (A-specific) | H+ + NADPH + 10-methyl-trans-dodec-2-enoyl-ACP -> NADP + 10-methyl-dodecanoyl-ACP | cytosol | 1.3.1.0 | smb20493 | -
8-methyl-trans-dec-2-enoyl-ACP:NAD+ oxidoreductase (A-specific) | H+ + NADH + 8-methyl-trans-dec-2-enoyl-ACP -> NAD + 8-methyl-decanoyl-ACP | cytosol | 1.3.1.0 | smc00005 or smc00326 | -
6-methyl-trans-oct-2-enoyl-ACP:NADP+ oxidoreductase (A-specific) | H+ + NADPH + 6-methyl-trans-oct-2-enoyl-ACP -> NADP + 6-methyl-octanoyl-ACP | cytosol | 1.3.1.0 | smb20493 | -
4-methyl-trans-hex-2-enoyl-ACP:NAD+ oxidoreductase (A-specific) | H+ + NADH + 4-methyl-trans-hex-2-enoyl-ACP -> NAD + 4-methyl-hexanoyl-ACP | cytosol | 1.3.1.0 | smc00005 or smc00326 | -
3-Hydroxyoctodecanoyl-ACP:NADP+ oxidoreductase | H+ + NADPH + 3-Oxooctodecanoyl-ACP <-> NADP + 3-Hydroxyoctodecanoyl-ACP | cytosol | 1.1.1.0 | smc02522 or smc00778 or smc00264 or smb20871 or sma1629 or sma1398 or smc02037 or smc00372 or smc01157 or smc00136 or smc01571 or sma2019 or smc00572 or smc04391 or smc02041 or smb21474 or sma2165 or sma1367 or smb20210 or smc01991 or sma1629 or smc00268 or smc00880 | -
trans-Octodec-2-enoyl-ACP hydro-lyase | 3-Hydroxyoctodecanoyl-ACP <-> H2O + trans-Octodec-2-enoyl-ACP | cytosol | 4.2.1.0 | smc02092 or smc04277 | -
Octodecanoyl-ACP:NADP+ oxidoreductase (A-specific) | H+ + NADPH + trans-Octodec-2-enoyl-ACP -> NADP + Octodecanoyl-ACP | cytosol | 1.3.1.0 | smb20493 | -
trans-Octodec-2-enoyl-ACP:NAD+ oxidoreductase (A-specific) | H+ + NADH + trans-Octodec-2-enoyl-ACP -> NAD + Octodecanoyl-ACP | cytosol | 1.3.1.0 | smc00005 or smc00326 | -
9-methyl-decanoyl-ACP:malonyl-[acyl-carrier-protein] C-acyltransferase (decarboxylating) | H+ + Malonyl-acyl-carrierprotein- + 9-methyl-decanoyl-ACP -> CO2 + ACP + 11-methyl-3-oxo-dodecanoyl-ACP | cytosol | 2.3.1.0 | (smc01785 and (smc00574 or smc04273 or smc04275)) or smc00327 | -
11-methyl-3-oxo-dodecanoyl-ACP:NADP+ oxidoreductase | H+ + NADPH + 11-methyl-3-oxo-dodecanoyl-ACP <-> NADP + 11-methyl-3-hydroxy-dodecanoyl-ACP | cytosol | 1.1.1.0 | smc02522 or smc00778 or smc00264 or smb20871 or sma1629 or sma1398 or smc02037 or smc00372 or smc01157 or smc00136 or smc01571 or sma2019 or smc00572 or smc04391 or smc02041 or smb21474 or sma2165 or sma1367 or smb20210 or smc01991 or sma1629 or smc00268 or smc00880 | -
11-methyl-3-hydroxy-dodecanoyl-ACP hydro-lyase | 11-methyl-3-hydroxy-dodecanoyl-ACP <-> H2O + 11-methyl-trans-dodec-2-enoyl-ACP | cytosol | 4.2.1.0 | smc02092 or smc04277 | -
11-methyl-trans-dodec-2-enoyl-ACP:NAD+ oxidoreductase (A-specific) | H+ + NADH + 11-methyl-trans-dodec-2-enoyl-ACP -> NAD + 11-methyl-dodecanoyl-ACP | cytosol | 1.3.1.0 | smc00005 or smc00326 | -
11-methyl-dodecanoyl-ACP:malonyl-[acyl-carrier-protein] C-acyltransferase (decarboxylating) | H+ + Malonyl-acyl-carrierprotein- + 11-methyl-dodecanoyl-ACP -> CO2 + ACP + 13-methyl-3-oxo-tetra-decanoyl-ACP | cytosol | 2.3.1.0 | (smc01785 and (smc00574 or smc04273 or smc04275)) or smc00327 | -
13-methyl-3-oxo-tetra-decanoyl-ACP:NADP+ oxidoreductase | H+ + NADPH + 13-methyl-3-oxo-tetra-decanoyl-ACP <-> NADP + 13-methyl-3-hydroxy-tetra-decanoyl-ACP | cytosol | 1.1.1.0 | smc02522 or smc00778 or smc00264 or smb20871 or sma1629 or sma1398 or smc02037 or smc00372 or smc01157 or smc00136 or smc01571 or sma2019 or smc00572 or smc04391 or smc02041 or smb21474 or sma2165 or sma1367 or smb20210 or smc01991 or sma1629 or smc00268 or smc00880 | -
13-methyl-3-hydroxy-tetra-decanoyl-ACP hydro-lyase | 13-methyl-3-hydroxy-tetra-decanoyl-ACP <-> H2O + 13-methyl-trans-tetra-dec-2-enoyl-ACP | cytosol | 4.2.1.0 | smc02092 or smc04277 | -
13-methyl-trans-tetra-dec-2-enoyl-ACP:NAD+ oxidoreductase (A-specific) | H+ + NADH + 13-methyl-trans-tetra-dec-2-enoyl-ACP -> NAD + 13-methyl-tetra-decanoyl-ACP | cytosol | 1.3.1.0 | smc00005 or smc00326 | -
13-methyl-tetra-decanoyl-ACP:malonyl-[acyl-carrier-protein] C-acyltransferase (decarboxylating) | H+ + Malonyl-acyl-carrierprotein- + 13-methyl-tetra-decanoyl-ACP -> CO2 + ACP + 15-methyl-3-oxo-hexa-decanoyl-ACP | cytosol | 2.3.1.0 | (smc01785 and (smc00574 or smc04273 or smc04275)) or smc00327 | -
15-methyl-3-oxo-hexa-decanoyl-ACP:NADP+ oxidoreductase | H+ + NADPH + 15-methyl-3-oxo-hexa-decanoyl-ACP <-> NADP + 15-methyl-3-hydroxy-hexa-decanoyl-ACP | cytosol | 1.1.1.0 | smc02522 or smc00778 or smc00264 or smb20871 or sma1629 or sma1398 or smc02037 or smc00372 or smc01157 or smc00136 or smc01571 or sma2019 or smc00572 or smc04391 or smc02041 or smb21474 or sma2165 or sma1367 or smb20210 or smc01991 or sma1629 or smc00268 or smc00880 | -
15-methyl-3-hydroxy-hexa-decanoyl-ACP hydro-lyase | 15-methyl-3-hydroxy-hexa-decanoyl-ACP <-> H2O + 15-methyl-trans-hexa-dec-2-enoyl-ACP | cytosol | 4.2.1.0 | smc02092 or smc04277 | -
15-methyl-trans-hexa-dec-2-enoyl-ACP:NAD+ oxidoreductase (A-specific) | H+ + NADH + 15-methyl-trans-hexa-dec-2-enoyl-ACP -> NAD + 15-methyl-hexa-decanoyl-ACP | cytosol | 1.3.1.0 | smc00005 or smc00326 | -
15-methyl-hexa-decanoyl-ACP:[acyl-carrier-protein] transferase | CoA + 15-methyl-hexa-decanoyl-ACP -> ACP + fa11coa | cytosol | 2.3.1.0 | unknown gene | -
15-methyl-trans-hexa-dec-2-enoyl-ACP:NADP+ oxidoreductase (A-specific) | H+ + NADPH + 15-methyl-trans-hexa-dec-2-enoyl-ACP -> NADP + 15-methyl-hexa-decanoyl-ACP | cytosol | 1.3.1.0 | smb20493 | -
13-methyl-trans-tetra-dec-2-enoyl-ACP:NADP+ oxidoreductase (A-specific) | H+ + NADPH + 13-methyl-trans-tetra-dec-2-enoyl-ACP -> NADP + 13-methyl-tetra-decanoyl-ACP | cytosol | 1.3.1.0 | smb20493 | -
11-methyl-trans-dodec-2-enoyl-ACP:NADP+ oxidoreductase (A-specific) | H+ + NADPH + 11-methyl-trans-dodec-2-enoyl-ACP -> NADP + 11-methyl-dodecanoyl-ACP | cytosol | 1.3.1.0 | smb20493 | -
6-methyl-heptanoyl-ACP:malonyl-[acyl-carrier-protein] C-acyltransferase (decarboxylating) | H+ + Malonyl-acyl-carrierprotein- + 6-methyl-heptanoyl-ACP -> CO2 + ACP + 8-methyl-3-oxo-nonanoyl-ACP | cytosol | 2.3.1.0 | (smc01785 and (smc00574 or smc04273 or smc04275)) or smc00327 | -
8-methyl-3-oxo-nonanoyl-ACP:NADP+ oxidoreductase | H+ + NADPH + 8-methyl-3-oxo-nonanoyl-ACP <-> NADP + 8-methyl-3-hydroxy-nonanoyl-ACP | cytosol | 1.1.1.0 | smc02522 or smc00778 or smc00264 or smb20871 or sma1629 or sma1398 or smc02037 or smc00372 or smc01157 or smc00136 or smc01571 or sma2019 or smc00572 or smc04391 or smc02041 or smb21474 or sma2165 or sma1367 or smb20210 or smc01991 or sma1629 or smc00268 or smc00880 | -
8-methyl-3-hydroxy-nonanoyl-ACP hydro-lyase | 8-methyl-3-hydroxy-nonanoyl-ACP <-> H2O + 8-methyl-trans-non-2-enoyl-ACP | cytosol | 4.2.1.0 | smc02092 or smc04277 | -
8-methyl-trans-non-2-enoyl-ACP:NAD+ oxidoreductase (A-specific) | H+ + NADH + 8-methyl-trans-non-2-enoyl-ACP -> NAD + 8-methyl-nonanoyl-ACP | cytosol | 1.3.1.0 | smc00005 or smc00326 | -
8-methyl-nonanoyl-ACP:malonyl-[acyl-carrier-protein] C-acyltransferase (decarboxylating) | H+ + Malonyl-acyl-carrierprotein- + 8-methyl-nonanoyl-ACP -> CO2 + ACP + 10-methyl-3-oxo-undecanoyl-ACP | cytosol | 2.3.1.0 | (smc01785 and (smc00574 or smc04273 or smc04275)) or smc00327 | -
10-methyl-3-oxo-undecanoyl-ACP:NADP+ oxidoreductase | H+ + NADPH + 10-methyl-3-oxo-undecanoyl-ACP <-> NADP + 10-methyl-3-hydroxy-undecanoyl-ACP | cytosol | 1.1.1.0 | smc02522 or smc00778 or smc00264 or smb20871 or sma1629 or sma1398 or smc02037 or smc00372 or smc01157 or smc00136 or smc01571 or sma2019 or smc00572 or smc04391 or smc02041 or smb21474 or sma2165 or sma1367 or smb20210 or smc01991 or sma1629 or smc00268 or smc00880 | -
10-methyl-3-hydroxy-undecanoyl-ACP hydro-lyase | 10-methyl-3-hydroxy-undecanoyl-ACP <-> H2O + 10-methyl-trans-undec-2-enoyl-ACP | cytosol | 4.2.1.0 | smc02092 or smc04277 | -
10-methyl-trans-undec-2-enoyl-ACP:NAD+ oxidoreductase (A-specific) | H+ + NADH + 10-methyl-trans-undec-2-enoyl-ACP -> NAD + 10-methyl-undecanoyl-ACP | cytosol | 1.3.1.0 | smc00005 or smc00326 | -
10-methyl-undecanoyl-ACP:malonyl-[acyl-carrier-protein] C-acyltransferase (decarboxylating) | H+ + 10-methyl-undecanoyl-ACP + Malonyl-acyl-carrierprotein- -> CO2 + ACP + 12-methyl-3-oxo-tridecanoyl-ACP | cytosol | 2.3.1.0 | (smc01785 and (smc00574 or smc04273 or smc04275)) or smc00327 | -
12-methyl-3-oxo-tridecanoyl-ACP:NADP+ oxidoreductase | H+ + NADPH + 12-methyl-3-oxo-tridecanoyl-ACP <-> NADP + 12-methyl-3-hydroxy-tridecanoyl-ACP | cytosol | 1.1.1.0 | smc02522 or smc00778 or smc00264 or smb20871 or sma1629 or sma1398 or smc02037 or smc00372 or smc01157 or smc00136 or smc01571 or sma2019 or smc00572 or smc04391 or smc02041 or smb21474 or sma2165 or sma1367 or smb20210 or smc01991 or sma1629 or smc00268 or smc00880 | -
12-methyl-3-hydroxy-tridecanoyl-ACP hydro-lyase | 12-methyl-3-hydroxy-tridecanoyl-ACP <-> H2O + 12-methyl-trans-tridec-2-enoyl-ACP | cytosol | 4.2.1.0 | smc02092 or smc04277 | -
12-methyl-trans-tridec-2-enoyl-ACP:NADP+ oxidoreductase (A-specific) | H+ + NADPH + 12-methyl-trans-tridec-2-enoyl-ACP -> NADP + 12-methyl-tridecanoyl-ACP | cytosol | 1.3.1.0 | smb20493 | -
12-methyl-tridecanoyl-ACP:malonyl-[acyl-carrier-protein] C-acyltransferase (decarboxylating) | H+ + Malonyl-acyl-carrierprotein- + 12-methyl-tridecanoyl-ACP -> CO2 + ACP + 14-methyl-3-oxo-pentadecanoyl-ACP | cytosol | 2.3.1.0 | (smc01785 and (smc00574 or smc04273 or smc04275)) or smc00327 | -
14-methyl-3-oxo-pentadecanoyl-ACP:NADP+ oxidoreductase | H+ + NADPH + 14-methyl-3-oxo-pentadecanoyl-ACP <-> NADP + 14-methyl-3-hydroxy-pentadecanoyl-ACP | cytosol | 1.1.1.0 | smc02522 or smc00778 or smc00264 or smb20871 or sma1629 or sma1398 or smc02037 or smc00372 or smc01157 or smc00136 or smc01571 or sma2019 or smc00572 or smc04391 or smc02041 or smb21474 or sma2165 or sma1367 or smb20210 or smc01991 or sma1629 or smc00268 or smc00880 | -
14-methyl-3-hydroxy-pentadecanoyl-ACP hydro-lyase | 14-methyl-3-hydroxy-pentadecanoyl-ACP <-> H2O + 14-methyl-trans-pentadec-2-enoyl-ACP | cytosol | 4.2.1.0 | smc02092 or smc04277 | -
14-methyl-trans-pentadec-2-enoyl-ACP:NADP+ oxidoreductase (A-specific) | H+ + NADPH + 14-methyl-trans-pentadec-2-enoyl-ACP -> NADP + 14-methyl-pentadecanoyl-ACP | cytosol | 1.3.1.0 | smb20493 | -
14-methyl-trans-pentadec-2-enoyl-ACP:NAD+ oxidoreductase (A-specific) | H+ + NADH + 14-methyl-trans-pentadec-2-enoyl-ACP -> NAD + 14-methyl-pentadecanoyl-ACP | cytosol | 1.3.1.0 | smc00005 or smc00326 | -
12-methyl-trans-tridec-2-enoyl-ACP:NAD+ oxidoreductase (A-specific) | H+ + NADH + 12-methyl-trans-tridec-2-enoyl-ACP -> NAD + 12-methyl-tridecanoyl-ACP | cytosol | 1.3.1.0 | smc00005 or smc00326 | -
10-methyl-trans-undec-2-enoyl-ACP:NADP+ oxidoreductase (A-specific) | H+ + NADPH + 10-methyl-trans-undec-2-enoyl-ACP -> NADP + 10-methyl-undecanoyl-ACP | cytosol | 1.3.1.0 | smb20493 | -
8-methyl-trans-non-2-enoyl-ACP:NADP+ oxidoreductase (A-specific) | H+ + NADPH + 8-methyl-trans-non-2-enoyl-ACP -> NADP + 8-methyl-nonanoyl-ACP | cytosol | 1.3.1.0 | smb20493 | -
7-methyl-octanoyl-ACP:malonyl-[acyl-carrier-protein] C-acyltransferase (decarboxylating) | H+ + 7-methyl-octanoyl-ACP + Malonyl-acyl-carrierprotein- -> CO2 + ACP + 9-methyl-3-oxo-decanoyl-ACP | cytosol | 2.3.1.0 | (smc01785 and (smc00574 or smc04273 or smc04275)) or smc00327 | -
9-methyl-3-oxo-decanoyl-ACP:NADP+ oxidoreductase | H+ + NADPH + 9-methyl-3-oxo-decanoyl-ACP <-> NADP + 9-methyl-3-hydroxy-decanoyl-ACP | cytosol | 1.1.1.0 | smc02522 or smc00778 or smc00264 or smb20871 or sma1629 or sma1398 or smc02037 or smc00372 or smc01157 or smc00136 or smc01571 or sma2019 or smc00572 or smc04391 or smc02041 or smb21474 or sma2165 or sma1367 or smb20210 or smc01991 or sma1629 or smc00268 or smc00880 | -
9-methyl-3-hydroxy-decanoyl-ACP hydro-lyase | 9-methyl-3-hydroxy-decanoyl-ACP <-> H2O + 9-methyl-trans-dec-2-enoyl-ACP | cytosol | 4.2.1.0 | smc02092 or smc04277 | -
9-methyl-trans-dec-2-enoyl-ACP:NAD+ oxidoreductase (A-specific) | H+ + NADH + 9-methyl-trans-dec-2-enoyl-ACP -> NAD + 9-methyl-decanoyl-ACP | cytosol | 1.3.1.0 | smc00005 or smc00326 | -
9-methyl-trans-dec-2-enoyl-ACP:NADP+ oxidoreductase (A-specific) | H+ + NADPH + 9-methyl-trans-dec-2-enoyl-ACP -> NADP + 9-methyl-decanoyl-ACP | cytosol | 1.3.1.0 | smb20493 | -
4-methyl-pentanoyl-ACP:malonyl-[acyl-carrier-protein] C-acyltransferase (decarboxylating) | H+ + 4-methyl-pentanoyl-ACP + Malonyl-acyl-carrierprotein- -> CO2 + ACP + 6-methyl-3-oxo-heptanoyl-ACP | cytosol | 2.3.1.0 | (smc01785 and (smc00574 or smc04273 or smc04275)) or smc00327 | -
6-methyl-3-oxo-heptanoyl-ACP:NADP+ oxidoreductase | H+ + NADPH + 6-methyl-3-oxo-heptanoyl-ACP <-> NADP + 6-methyl-3-hydroxy-heptanoyl-ACP | cytosol | 1.1.1.0 | smc02522 or smc00778 or smc00264 or smb20871 or sma1629 or sma1398 or smc02037 or smc00372 or smc01157 or smc00136 or smc01571 or sma2019 or smc00572 or smc04391 or smc02041 or smb21474 or sma2165 or sma1367 or smb20210 or smc01991 or sma1629 or smc00268 or smc00880 | -
6-methyl-3-hydroxy-heptanoyl-ACP hydro-lyase | 6-methyl-3-hydroxy-heptanoyl-ACP <-> H2O + 6-methyl-trans-hept-2-enoyl-ACP | cytosol | 4.2.1.0 | smc02092 or smc04277 | -
6-methyl-trans-hept-2-enoyl-ACP:NADP+ oxidoreductase (A-specific) | H+ + NADPH + 6-methyl-trans-hept-2-enoyl-ACP -> NADP + 6-methyl-heptanoyl-ACP | cytosol | 1.3.1.0 | smb20493 | -
6-methyl-trans-hept-2-enoyl-ACP:NAD+ oxidoreductase (A-specific) | H+ + NADH + 6-methyl-trans-hept-2-enoyl-ACP -> NAD + 6-methyl-heptanoyl-ACP | cytosol | 1.3.1.0 | smc00005 or smc00326 | -
5-methyl-hexanoyl-ACP:malonyl-[acyl-carrier-protein] C-acyltransferase (decarboxylating) | H+ + Malonyl-acyl-carrierprotein- + 5-methyl-hexanoyl-ACP -> CO2 + ACP + 7-methyl-3-oxo-octanoyl-ACP | cytosol | 2.3.1.0 | (smc01785 and (smc00574 or smc04273 or smc04275)) or smc00327 | -
7-methyl-3-oxo-octanoyl-ACP:NADP+ oxidoreductase | H+ + NADPH + 7-methyl-3-oxo-octanoyl-ACP <-> NADP + 7-methyl-3-hydroxy-octanoyl-ACP | cytosol | 1.1.1.0 | smc02522 or smc00778 or smc00264 or smb20871 or sma1629 or sma1398 or smc02037 or smc00372 or smc01157 or smc00136 or smc01571 or sma2019 or smc00572 or smc04391 or smc02041 or smb21474 or sma2165 or sma1367 or smb20210 or smc01991 or sma1629 or smc00268 or smc00880 | -
7-methyl-3-hydroxy-octanoyl-ACP hydro-lyase | 7-methyl-3-hydroxy-octanoyl-ACP <-> H2O + 7-methyl-trans-oct-2-enoyl-ACP | cytosol | 4.2.1.0 | smc02092 or smc04277 | -